Pathway: Fatty acid biosynthesis - Listeria monocytogenes EGD (serotype 1/2a)
KEGG pathway lmod00061
Organism: Listeria monocytogenes EGD (serotype 1/2a) (Prokaryotes > Bacteria > Bacilli > Listeria)
Projected from a reference pathway through KEGG orthologs, so not all of it need apply to this organism.
Class: Metabolism > Lipid metabolism

Fatty acid biosynthesis, elongation (module M00083, complete in this genome)
1. Acetyl-[acyl-carrier protein] + Malonyl-[acyl-carrier protein] => Acetoacetyl-[acp]. Acetyl-[acyl-carrier protein] + Malonyl-[acyl-carrier protein] <=> Acetoacetyl-[acp] + CO2 + Acyl-carrier protein (R04355, EC 2.3.1.179). Catalysed by 3-oxoacyl-[acyl-carrier-protein] synthase II: LMON_2277.
2. Acetoacetyl-[acp] <=> (3R)-3-Hydroxybutanoyl-[acyl-carrier protein]. (3R)-3-Hydroxybutanoyl-[acyl-carrier protein] + NADP+ <=> Acetoacetyl-[acp] + NADPH + H+ (R04533, EC 1.1.1.100). Catalysed by 3-oxoacyl-[acyl-carrier protein] reductase: fabG (LMON_1875).
3. (3R)-3-Hydroxybutanoyl-[acyl-carrier protein] <=> But-2-enoyl-[acyl-carrier protein]. (3R)-3-Hydroxybutanoyl-[acyl-carrier protein] <=> But-2-enoyl-[acyl-carrier protein] + H2O (R04428, EC 4.2.1.59). Catalysed by 3-hydroxyacyl-[acyl-carrier-protein] dehydratase: fabZ (LMON_2537).
4. But-2-enoyl-[acyl-carrier protein] <=> Butyryl-[acp]. Butyryl-[acp] + NAD+ <=> But-2-enoyl-[acyl-carrier protein] + NADH + H+ (R04429, EC 1.3.1.9). Catalysed by enoyl-[acyl-carrier protein] reductase I: LMON_0977; enoyl-[acyl-carrier protein] reductase II: LMON_0818. Alternatively: Butyryl-[acp] + NADP+ <=> But-2-enoyl-[acyl-carrier protein] + NADPH + H+ (R04430, EC 1.3.1.10, 1.3.1.104). Catalysed by enoyl-[acyl-carrier protein] reductase I: LMON_0977; enoyl-[acyl-carrier protein] reductase III: LMON_1755.
5. Butyryl-[acp] + Malonyl-[acyl-carrier protein] => 3-Oxohexanoyl-[acp]. Butyryl-[acp] + Malonyl-[acyl-carrier protein] <=> 3-Oxohexanoyl-[acp] + CO2 + Acyl-carrier protein (R04952, EC 2.3.1.179). Catalysed by 3-oxoacyl-[acyl-carrier-protein] synthase II: LMON_2277.
6. 3-Oxohexanoyl-[acp] <=> (3R)-3-Hydroxyhexanoyl-[acyl-carrier protein]. (3R)-3-Hydroxyhexanoyl-[acyl-carrier protein] + NADP+ <=> 3-Oxohexanoyl-[acp] + NADPH + H+ (R04953, EC 1.1.1.100). Catalysed by 3-oxoacyl-[acyl-carrier protein] reductase: fabG.
7. (3R)-3-Hydroxyhexanoyl-[acyl-carrier protein] <=> trans-Hex-2-enoyl-[acp]. (3R)-3-Hydroxyhexanoyl-[acyl-carrier protein] <=> trans-Hex-2-enoyl-[acp] + H2O (R04954, EC 4.2.1.59). Catalysed by 3-hydroxyacyl-[acyl-carrier-protein] dehydratase: fabZ.
8. trans-Hex-2-enoyl-[acp] <=> Hexanoyl-[acp]. Hexanoyl-[acp] + NAD+ <=> trans-Hex-2-enoyl-[acp] + NADH + H+ (R04955, EC 1.3.1.9). Catalysed by enoyl-[acyl-carrier protein] reductase I: LMON_0977; enoyl-[acyl-carrier protein] reductase II: LMON_0818. Alternatively: Hexanoyl-[acp] + NADP+ <=> trans-Hex-2-enoyl-[acp] + NADPH + H+ (R04956, EC 1.3.1.10, 1.3.1.104). Catalysed by enoyl-[acyl-carrier protein] reductase I: LMON_0977; enoyl-[acyl-carrier protein] reductase III: LMON_1755.
9. Hexanoyl-[acp] + Malonyl-[acyl-carrier protein] => 3-Oxooctanoyl-[acp]. Hexanoyl-[acp] + Malonyl-[acyl-carrier protein] <=> 3-Oxooctanoyl-[acp] + CO2 + Acyl-carrier protein (R04957, EC 2.3.1.179). Catalysed by 3-oxoacyl-[acyl-carrier-protein] synthase II: LMON_2277.
10. 3-Oxooctanoyl-[acp] <=> (3R)-3-Hydroxyoctanoyl-[acyl-carrier protein]. (3R)-3-Hydroxyoctanoyl-[acyl-carrier protein] + NADP+ <=> 3-Oxooctanoyl-[acp] + NADPH + H+ (R04536, EC 1.1.1.100). Catalysed by 3-oxoacyl-[acyl-carrier protein] reductase: fabG.
11. (3R)-3-Hydroxyoctanoyl-[acyl-carrier protein] <=> trans-Oct-2-enoyl-[acp]. (3R)-3-Hydroxyoctanoyl-[acyl-carrier protein] <=> trans-Oct-2-enoyl-[acp] + H2O (R04537, EC 4.2.1.59). Catalysed by 3-hydroxyacyl-[acyl-carrier-protein] dehydratase: fabZ.
12. trans-Oct-2-enoyl-[acp] <=> Octanoyl-[acp]. Octanoyl-[acp] + NAD+ <=> trans-Oct-2-enoyl-[acp] + NADH + H+ (R04958, EC 1.3.1.9). Catalysed by enoyl-[acyl-carrier protein] reductase I: LMON_0977; enoyl-[acyl-carrier protein] reductase II: LMON_0818. Alternatively: Octanoyl-[acp] + NADP+ <=> trans-Oct-2-enoyl-[acp] + NADPH + H+ (R04959, EC 1.3.1.10, 1.3.1.104). Catalysed by enoyl-[acyl-carrier protein] reductase I: LMON_0977; enoyl-[acyl-carrier protein] reductase III: LMON_1755.
13. Octanoyl-[acp] + Malonyl-[acyl-carrier protein] => 3-Oxodecanoyl-[acp]. Octanoyl-[acp] + Malonyl-[acyl-carrier protein] <=> 3-Oxodecanoyl-[acp] + CO2 + Acyl-carrier protein (R04960, EC 2.3.1.179). Catalysed by 3-oxoacyl-[acyl-carrier-protein] synthase II: LMON_2277.
14. 3-Oxodecanoyl-[acp] <=> (3R)-3-Hydroxydecanoyl-[acyl-carrier protein]. (3R)-3-Hydroxydecanoyl-[acyl-carrier protein] + NADP+ <=> 3-Oxodecanoyl-[acp] + NADPH (R04534, EC 1.1.1.100). Catalysed by 3-oxoacyl-[acyl-carrier protein] reductase: fabG.
15. (3R)-3-Hydroxydecanoyl-[acyl-carrier protein] <=> trans-Dec-2-enoyl-[acp]. (3R)-3-Hydroxydecanoyl-[acyl-carrier protein] <=> trans-Dec-2-enoyl-[acp] + H2O (R04535, EC 4.2.1.59). Catalysed by 3-hydroxyacyl-[acyl-carrier-protein] dehydratase: fabZ.
16. trans-Dec-2-enoyl-[acp] <=> Decanoyl-[acp]. Decanoyl-[acp] + NAD+ <=> trans-Dec-2-enoyl-[acp] + NADH + H+ (R04961, EC 1.3.1.9). Catalysed by enoyl-[acyl-carrier protein] reductase I: LMON_0977; enoyl-[acyl-carrier protein] reductase II: LMON_0818. Alternatively: Decanoyl-[acp] + NADP+ <=> trans-Dec-2-enoyl-[acp] + NADPH + H+ (R04962, EC 1.3.1.10, 1.3.1.104). Catalysed by enoyl-[acyl-carrier protein] reductase I: LMON_0977; enoyl-[acyl-carrier protein] reductase III: LMON_1755.
17. Decanoyl-[acp] + Malonyl-[acyl-carrier protein] => 3-Oxododecanoyl-[acp]. Decanoyl-[acp] + Malonyl-[acyl-carrier protein] <=> 3-Oxododecanoyl-[acp] + CO2 + Acyl-carrier protein (R04963, EC 2.3.1.179). Catalysed by 3-oxoacyl-[acyl-carrier-protein] synthase II: LMON_2277.
18. 3-Oxododecanoyl-[acp] <=> (3R)-3-Hydroxydodecanoyl-[acyl-carrier protein]. (3R)-3-Hydroxydodecanoyl-[acyl-carrier protein] + NADP+ <=> 3-Oxododecanoyl-[acp] + NADPH + H+ (R04964, EC 1.1.1.100). Catalysed by 3-oxoacyl-[acyl-carrier protein] reductase: fabG.
19. (3R)-3-Hydroxydodecanoyl-[acyl-carrier protein] <=> trans-Dodec-2-enoyl-[acp]. (3R)-3-Hydroxydodecanoyl-[acyl-carrier protein] <=> trans-Dodec-2-enoyl-[acp] + H2O (R04965, EC 4.2.1.59). Catalysed by 3-hydroxyacyl-[acyl-carrier-protein] dehydratase: fabZ.
20. trans-Dodec-2-enoyl-[acp] <=> Dodecanoyl-[acyl-carrier protein]. Dodecanoyl-[acyl-carrier protein] + NAD+ <=> trans-Dodec-2-enoyl-[acp] + NADH + H+ (R04724, EC 1.3.1.9). Catalysed by enoyl-[acyl-carrier protein] reductase I: LMON_0977; enoyl-[acyl-carrier protein] reductase II: LMON_0818. Alternatively: Dodecanoyl-[acyl-carrier protein] + NADP+ <=> trans-Dodec-2-enoyl-[acp] + NADPH + H+ (R04725, EC 1.3.1.10, 1.3.1.104). Catalysed by enoyl-[acyl-carrier protein] reductase I: LMON_0977; enoyl-[acyl-carrier protein] reductase III: LMON_1755.
21. Dodecanoyl-[acyl-carrier protein] + Malonyl-[acyl-carrier protein] => 3-Oxotetradecanoyl-[acp]. Dodecanoyl-[acyl-carrier protein] + Malonyl-[acyl-carrier protein] <=> 3-Oxotetradecanoyl-[acp] + CO2 + Acyl-carrier protein (R04726, EC 2.3.1.179). Catalysed by 3-oxoacyl-[acyl-carrier-protein] synthase II: LMON_2277.
22. 3-Oxotetradecanoyl-[acp] <=> (3R)-3-Hydroxytetradecanoyl-[acyl-carrier protein]. (3R)-3-Hydroxytetradecanoyl-[acyl-carrier protein] + NADP+ <=> 3-Oxotetradecanoyl-[acp] + NADPH + H+ (R04566, EC 1.1.1.100). Catalysed by 3-oxoacyl-[acyl-carrier protein] reductase: fabG.
23. (3R)-3-Hydroxytetradecanoyl-[acyl-carrier protein] <=> trans-Tetradec-2-enoyl-[acp]. (3R)-3-Hydroxytetradecanoyl-[acyl-carrier protein] <=> trans-Tetradec-2-enoyl-[acp] + H2O (R04568, EC 4.2.1.59). Catalysed by 3-hydroxyacyl-[acyl-carrier-protein] dehydratase: fabZ.
24. trans-Tetradec-2-enoyl-[acp] <=> Tetradecanoyl-[acp]. Tetradecanoyl-[acp] + NAD+ <=> trans-Tetradec-2-enoyl-[acp] + NADH + H+ (R04966, EC 1.3.1.9). Catalysed by enoyl-[acyl-carrier protein] reductase I: LMON_0977; enoyl-[acyl-carrier protein] reductase II: LMON_0818. Alternatively: Tetradecanoyl-[acp] + NADP+ <=> trans-Tetradec-2-enoyl-[acp] + NADPH + H+ (R04967, EC 1.3.1.10, 1.3.1.104). Catalysed by enoyl-[acyl-carrier protein] reductase I: LMON_0977; enoyl-[acyl-carrier protein] reductase III: LMON_1755.
25. Tetradecanoyl-[acp] + Malonyl-[acyl-carrier protein] => 3-Oxohexadecanoyl-[acp]. Tetradecanoyl-[acp] + Malonyl-[acyl-carrier protein] <=> 3-Oxohexadecanoyl-[acp] + CO2 + Acyl-carrier protein (R04968, EC 2.3.1.179). Catalysed by 3-oxoacyl-[acyl-carrier-protein] synthase II: LMON_2277.
26. 3-Oxohexadecanoyl-[acp] <=> (3R)-3-Hydroxypalmitoyl-[acyl-carrier protein]. (3R)-3-Hydroxypalmitoyl-[acyl-carrier protein] + NADP+ <=> 3-Oxohexadecanoyl-[acp] + NADPH + H+ (R04543, EC 1.1.1.100). Catalysed by 3-oxoacyl-[acyl-carrier protein] reductase: fabG.
27. (3R)-3-Hydroxypalmitoyl-[acyl-carrier protein] <=> trans-Hexadec-2-enoyl-[acp]. (3R)-3-Hydroxypalmitoyl-[acyl-carrier protein] <=> trans-Hexadec-2-enoyl-[acp] + H2O (R04544, EC 4.2.1.59). Catalysed by 3-hydroxyacyl-[acyl-carrier-protein] dehydratase: fabZ.
28. trans-Hexadec-2-enoyl-[acp] <=> Hexadecanoyl-[acp]. Hexadecanoyl-[acp] + NAD+ <=> trans-Hexadec-2-enoyl-[acp] + NADH + H+ (R04969, EC 1.3.1.9). Catalysed by enoyl-[acyl-carrier protein] reductase I: LMON_0977; enoyl-[acyl-carrier protein] reductase II: LMON_0818. Alternatively: Hexadecanoyl-[acp] + NADP+ <=> trans-Hexadec-2-enoyl-[acp] + NADPH + H+ (R04970, EC 1.3.1.10, 1.3.1.104). Catalysed by enoyl-[acyl-carrier protein] reductase I: LMON_0977; enoyl-[acyl-carrier protein] reductase III: LMON_1755.

Fatty acid biosynthesis, initiation (module M00082, complete in this genome)
1. Acetyl-CoA <=> Malonyl-CoA. ATP + Acetyl-CoA + HCO3- <=> ADP + Orthophosphate + Malonyl-CoA (R00742, EC 6.4.1.2). Catalysed by acetyl-CoA carboxylase, biotin carboxylase subunit: LMON_1420; acetyl-CoA carboxylase carboxyl transferase subunit alpha: accA (LMON_1639); acetyl-CoA carboxylase carboxyl transferase subunit beta: accD (LMON_1640); acetyl-CoA carboxylase biotin carboxyl carrier protein: LMON_1419.
2. Malonyl-CoA => Malonyl-[acyl-carrier protein]. Malonyl-CoA + Acyl-carrier protein <=> CoA + Malonyl-[acyl-carrier protein] (R01626, EC 2.3.1.39). Catalysed by [acyl-carrier-protein] S-malonyltransferase: fabD (LMON_1876).
3. From the substrate of step 1: Acetyl-CoA => Acetyl-[acyl-carrier protein]. Reaction R01624. No gene is listed for this step.
4. Acetyl-[acyl-carrier protein] + Malonyl-[acyl-carrier protein] => Acetoacetyl-[acp]. Reaction R04355 (LMON_2277), as in step 1 of module M00083.
* Alternative to steps 3-4: Acetyl-CoA + Malonyl-[acyl-carrier protein] => Acetoacetyl-[acp]. Acetyl-CoA + Malonyl-[acyl-carrier protein] <=> Acetoacetyl-[acp] + CoA + CO2 (R10707, EC 2.3.1.180). Catalysed by 3-oxoacyl-[acyl-carrier-protein] synthase III: LMON_2278.

Further reactions
* Acyl-[acyl-carrier protein] + Malonyl-[acyl-carrier protein] => 3-Oxoacyl-[acyl-carrier protein]. Acyl-[acyl-carrier protein] + Malonyl-[acyl-carrier protein] <=> 3-Oxoacyl-[acyl-carrier protein] + CO2 + Acyl-carrier protein (R02768, EC 2.3.1.179). Catalysed by 3-oxoacyl-[acyl-carrier-protein] synthase II: LMON_2277.
* 3-Oxoacyl-[acyl-carrier protein] <=> (3R)-3-Hydroxyacyl-[acyl-carrier protein]. (3R)-3-Hydroxyacyl-[acyl-carrier protein] + NADP+ <=> 3-Oxoacyl-[acyl-carrier protein] + NADPH + H+ (R02767, EC 1.1.1.100). Catalysed by 3-oxoacyl-[acyl-carrier protein] reductase: fabG.
* (3R)-3-Hydroxyacyl-[acyl-carrier protein] <=> trans-2,3-Dehydroacyl-[acyl-carrier protein]. (3R)-3-Hydroxyacyl-[acyl-carrier protein] <=> trans-2,3-Dehydroacyl-[acyl-carrier protein] + H2O (R10208, EC 4.2.1.59). Catalysed by 3-hydroxyacyl-[acyl-carrier-protein] dehydratase: fabZ.
* trans-2,3-Dehydroacyl-[acyl-carrier protein] <=> Acyl-[acyl-carrier protein]. Acyl-[acyl-carrier protein] + NAD+ <=> trans-2,3-Dehydroacyl-[acyl-carrier protein] + NADH + H+ (R01403, EC 1.3.1.9). Catalysed by enoyl-[acyl-carrier protein] reductase I: LMON_0977; enoyl-[acyl-carrier protein] reductase II: LMON_0818.
* trans-2,3-Dehydroacyl-[acyl-carrier protein] <=> Acyl-[acyl-carrier protein]. Acyl-[acyl-carrier protein] + NADP+ <=> trans-2,3-Dehydroacyl-[acyl-carrier protein] + NADPH + H+ (R01404, EC 1.3.1.10, 1.3.1.104). Catalysed by enoyl-[acyl-carrier protein] reductase I: LMON_0977; enoyl-[acyl-carrier protein] reductase III: LMON_1755.
* Hexadecanoyl-[acp] + Malonyl-[acyl-carrier protein] => 3-Oxostearoyl-[acp]. Hexadecanoyl-[acp] + Malonyl-[acyl-carrier protein] <=> 3-Oxostearoyl-[acp] + Acyl-carrier protein + CO2 (R07762, EC 2.3.1.179). Catalysed by 3-oxoacyl-[acyl-carrier-protein] synthase II: LMON_2277.
* 3-Oxostearoyl-[acp] <=> (3R)-3-Hydroxyoctadecanoyl-[acyl-carrier protein]. 3-Oxostearoyl-[acp] + NADPH + H+ <=> (3R)-3-Hydroxyoctadecanoyl-[acyl-carrier protein] + NADP+ (R07763, EC 1.1.1.100). Catalysed by 3-oxoacyl-[acyl-carrier protein] reductase: fabG.
* (3R)-3-Hydroxyoctadecanoyl-[acyl-carrier protein] <=> (2E)-Octadecenoyl-[acp]. (3R)-3-Hydroxyoctadecanoyl-[acyl-carrier protein] <=> (2E)-Octadecenoyl-[acp] + H2O (R07764, EC 2.3.1.-, 4.2.1.-). Catalysed by 3-hydroxyacyl-[acyl-carrier-protein] dehydratase: fabZ.
* (2E)-Octadecenoyl-[acp] <=> Octadecanoyl-[acyl-carrier protein]. (2E)-Octadecenoyl-[acp] + NADH + H+ <=> Octadecanoyl-[acyl-carrier protein] + NAD+ (R07765, EC 1.3.1.9). Catalysed by enoyl-[acyl-carrier protein] reductase I: LMON_0977; enoyl-[acyl-carrier protein] reductase II: LMON_0818.

Modules complete in this genome
* Fatty acid biosynthesis, initiation (M00082)
* Fatty acid biosynthesis, elongation (M00083)
